Mismatch repair - Streptococcus iniae SF1
KEGG pathway sik03430
Organism: Streptococcus iniae SF1 (Prokaryotes > Bacteria > Bacilli > Streptococcus)
The steps and any description are KEGG's general ones. This genome's genes are matched to them by orthology.
Class: Genetic Information Processing > Replication and repair

[Genes]
- K710_2155: DNA mismatch repair protein MutS [K03555]
- K710_1826: MutS2 family protein [K07456]
- K710_2154: DNA mismatch repair protein [K03572]
- K710_0953: ATP-dependent DNA helicase PcrA [K03657; EC 5.6.2.4]
- K710_0583: exodeoxyribonuclease VII, large subunit [K03601; EC 3.1.11.6]
- K710_0584: exodeoxyribonuclease VII, small subunit [K03602; EC 3.1.11.6]
- K710_0757: single-stranded-DNA-specific exonuclease [K07462; EC 3.1.-.-]
- K710_1819: single-stranded DNA-binding protein [K03111]
- K710_0168: single-stranded DNA-binding protein [K03111]
- K710_0937: DNA polymerase III subunit alpha [K02337; EC 2.7.7.7]
- K710_0306: DNA polymerase III PolC [K03763; EC 2.7.7.7]
- K710_0002: DNA polymerase III, beta subunit [K02338; EC 2.7.7.7]
- K710_0659: DNA polymerase III, subunit gamma and tau [K02343; EC 2.7.7.7]
- K710_0621: DNA polymerase III subunit delta [K02340; EC 2.7.7.7]
- K710_1538: DNA polymerase III subunit delta' [K02341; EC 2.7.7.7]
- K710_1889: exonuclease [K02342; EC 2.7.7.7]
- K710_1276: NAD-dependent DNA ligase LigA [K01972; EC 6.5.1.2]
- K710_0514: hypothetical protein [K06223; EC 2.1.1.72]
